One subsystem of output_orthofinder_from_UTI89 (PaulineGHG/aucomana), a genome-scale metabolic model of an organism or community that the file does not name: 6 reactions and 7 genes.

- ATP + a tRNAglu + L-glutamate => an L-glutamyl-[tRNAGlu] + diphosphate + AMP in the cytosol. glutamyl-tRNA synthetase, encoded by (SF0136) or (SF2462).
- an L-glutamyl-[tRNAGlu] + NADPH + H+ => (S)-4-amino-5-oxopentanoate + NADP+ + a tRNAglu in the cytosol. glutamyl-tRNA reductase, encoded by SF1213.
- (S)-4-amino-5-oxopentanoate => 5-aminolevulinate in the cytosol. glutamate-1-semialdehyde 2,1-aminomutase, encoded by SF0146.
- 2 5-aminolevulinate => 2 H2O + H+ + porphobilinogen in the cytosol. delta-aminolevulinic acid dehydratase, encoded by SF0249.
- 4 porphobilinogen + H2O => preuroporphyrinogen + 4 ammonium in the cytosol. porphobilinogen deaminase, encoded by SF3877.
- preuroporphyrinogen => H2O + uroporphyrinogen-III in the cytosol. uroporphyrinogen-III synthase, encoded by SF3876.

Subsystem: tetrapyrrole biosynthesis I (from glutamate)